One subsystem of AGORA2 Streptococcus agalactiae CCUG 44077, a genome-scale metabolic model of Streptococcus agalactiae CCUG 44077, version 2.01: 4 reactions and 3 genes.

reaction | equation | compartment | EC | gene rule | PMID
Dimethylallyltranstransferase | Dimethylallyl diphosphate + Isopentenyl diphosphate => Geranyl diphosphate + Diphosphate | cytosol | 2.5.1.1 | unknown gene and SAG0070_RS117680 and unknown genes | -
Geranyltranstransferase | Geranyl diphosphate + Isopentenyl diphosphate => Farnesyl diphosphate + Diphosphate | cytosol | 2.5.1.10 | unknown genes and SAG0070_RS117680 and unknown gene) or SAG0070_RS117680 | -
Farnesyltranstransferase | Farnesyl diphosphate + Isopentenyl diphosphate => 2-trans,6-trans,10-trans-geranylgeranyl diphosphate(3-) + Diphosphate | cytosol | 2.5.1.29 | SAG0070_RS120700 | -
Farnesyltranstransferase (Trans, Trans, Cis-Geranylgeranyl Diphosphate-Generating) | Farnesyl diphosphate + Isopentenyl diphosphate => Diphosphate + trans,trans,cis-Geranylgeranyl diphosphate | cytosol | 2.5.1.- | SAG0070_RS115625 | -

Genes: SAG0070_RS117680, SAG0070_RS120700, SAG0070_RS115625

Subsystem: Cholesterol metabolism